A KEGG organism pathway
Organism: Streptococcus intermedius C270 (Prokaryotes > Bacteria > Bacilli > Streptococcus)
Projected from a reference pathway through KEGG orthologs, so not all of it need apply to this organism.

Reaction sequence 1
1) alpha-D-Glucose => alpha-D-Glucose 6-phosphate. ATP + alpha-D-Glucose <=> ADP + alpha-D-Glucose 6-phosphate (R01786, EC 2.7.1.2). Catalysed by glucokinase: glcK (SII_0881).
2) alpha-D-Glucose 6-phosphate <=> D-Fructose 6-phosphate (R13199, EC 5.3.1.9). Catalysed by glucose-6-phosphate isomerase: pgi (SII_0153).
3) D-Fructose 6-phosphate => D-Fructose 1,6-bisphosphate. ATP + D-Fructose 6-phosphate <=> ADP + D-Fructose 1,6-bisphosphate (R00756, EC 2.7.1.11). Catalysed by 6-phosphofructokinase 1: pfkA (SII_0516).
4) D-Fructose 1,6-bisphosphate <=> Glycerone phosphate + D-Glyceraldehyde 3-phosphate (R01068, EC 4.1.2.13). Catalysed by fructose-bisphosphate aldolase, class II: fba (SII_1368).
5) Glycerone phosphate <=> D-Glyceraldehyde 3-phosphate. D-Glyceraldehyde 3-phosphate <=> Glycerone phosphate (R01015, EC 5.3.1.1). Catalysed by triosephosphate isomerase (TIM): tpiA (SII_1046), SII_1861.
6) D-Glyceraldehyde 3-phosphate <=> 3-Phospho-D-glyceroyl phosphate. D-Glyceraldehyde 3-phosphate + Orthophosphate + NAD+ <=> 3-Phospho-D-glyceroyl phosphate + NADH + H+ (R01061, EC 1.2.1.12). Catalysed by glyceraldehyde 3-phosphate dehydrogenase (phosphorylating): gap (SII_0201).
7) 3-Phospho-D-glyceroyl phosphate <=> 3-Phospho-D-glycerate. ATP + 3-Phospho-D-glycerate <=> ADP + 3-Phospho-D-glyceroyl phosphate (R01512, EC 2.7.2.3). Catalysed by phosphoglycerate kinase: pgk (SII_1667).
8) 3-Phospho-D-glycerate <=> 2-Phospho-D-glycerate. 2-Phospho-D-glycerate <=> 3-Phospho-D-glycerate (R01518, EC 5.4.2.11). Catalysed by 2,3-bisphosphoglycerate-dependent phosphoglycerate mutase: gpmA (SII_0410).
9) 2-Phospho-D-glycerate <=> Phosphoenolpyruvate. 2-Phospho-D-glycerate <=> Phosphoenolpyruvate + H2O (R00658, EC 4.2.1.11). Catalysed by enolase 1/2/3: eno (SII_0848).
10) Phosphoenolpyruvate => Pyruvate. ATP + Pyruvate <=> ADP + Phosphoenolpyruvate (R00200, EC 2.7.1.40). Catalysed by pyruvate kinase: pyk (SII_0517).

Reaction sequence 2
1) Oxaloacetate => Phosphoenolpyruvate. ATP + Oxaloacetate <=> ADP + Phosphoenolpyruvate + CO2 (R00341, EC 4.1.1.49). Catalysed by phosphoenolpyruvate carboxykinase (ATP): pckA (SII_1266).
2) Phosphoenolpyruvate <=> 2-Phospho-D-glycerate. Reaction R00658 (eno), as in step 9 of reaction sequence 1.
3) 2-Phospho-D-glycerate <=> 3-Phospho-D-glycerate. Reaction R01518 (gpmA), as in step 8 of reaction sequence 1.
4) 3-Phospho-D-glycerate <=> 3-Phospho-D-glyceroyl phosphate. Reaction R01512 (pgk), as in step 7 of reaction sequence 1.
5) 3-Phospho-D-glyceroyl phosphate <=> D-Glyceraldehyde 3-phosphate. Reaction R01061 (gap), as in step 6 of reaction sequence 1.
6) D-Glyceraldehyde 3-phosphate <=> Glycerone phosphate. Reaction R01015 (tpiA, SII_1861), as in step 5 of reaction sequence 1.
7) Glycerone phosphate + D-Glyceraldehyde 3-phosphate <=> D-Fructose 1,6-bisphosphate. Reaction R01068 (fba), as in step 4 of reaction sequence 1.
8) D-Fructose 1,6-bisphosphate => D-Fructose 6-phosphate. D-Fructose 1,6-bisphosphate + H2O <=> D-Fructose 6-phosphate + Orthophosphate (R00762, EC 3.1.3.11). Catalysed by fructose-1,6-bisphosphatase III: SII_0934.

Further reactions
alpha-D-Glucose <=> beta-D-Glucose (R01602, EC 5.1.3.3). Catalysed by aldose 1-epimerase: galM (SII_0076).
beta-D-Glucose => beta-D-Glucose 6-phosphate. ATP + beta-D-Glucose <=> ADP + beta-D-Glucose 6-phosphate (R01600, EC 2.7.1.2). Catalysed by glucokinase: glcK.
alpha-D-Glucose 6-phosphate <=> beta-D-Glucose 6-phosphate (R02739, EC 5.3.1.9). Catalysed by glucose-6-phosphate isomerase: pgi.
alpha-D-Glucose 6-phosphate <=> beta-D-Fructose 6-phosphate (R02740, EC 5.3.1.9). Catalysed by glucose-6-phosphate isomerase: pgi.
Pyruvate <=> Phosphoenolpyruvate. ATP + Pyruvate + Orthophosphate <=> AMP + Phosphoenolpyruvate + Diphosphate (R00206, EC 2.7.9.1). Catalysed by pyruvate, orthophosphate dikinase: ppdK (SII_0937).
(S)-Lactate <=> Pyruvate. (S)-Lactate + NAD+ <=> Pyruvate + NADH + H+ (R00703, EC 1.1.1.27). Catalysed by L-lactate dehydrogenase: ldh (SII_0827).
Ethanol <=> Acetaldehyde. Ethanol + NAD+ <=> Acetaldehyde + NADH + H+ (R00754, EC 1.1.1.1). Catalysed by acetaldehyde dehydrogenase / alcohol dehydrogenase: adhE (SII_0089); alcohol dehydrogenase, propanol-preferring: adhP (SII_1411).
D-Glucose 1-phosphate <=> alpha-D-Glucose 6-phosphate (R00959, EC 5.4.2.2). Catalysed by phosphoglucomutase: SII_0487, pgm (SII_0554).
D-Glucose => alpha-D-Glucose 6-phosphate. Protein N(pi)-phospho-L-histidine + D-Glucose <=> Protein histidine + alpha-D-Glucose 6-phosphate (R02738, EC 2.7.1.199). Catalysed by sugar PTS system EIIA component: SII_0336; maltose/glucose PTS system EIICB component: SII_1738.
Salicin => Salicin 6-phosphate. Protein N(pi)-phospho-L-histidine + Salicin <=> Protein histidine + Salicin 6-phosphate (R04394, EC 2.7.1.-). Catalysed by sugar PTS system EIIA component: SII_0336.
Salicin 6-phosphate => beta-D-Glucose 6-phosphate. Salicin 6-phosphate + H2O <=> Salicyl alcohol + beta-D-Glucose 6-phosphate (R05134, EC 3.2.1.86). Catalysed by 6-phospho-beta-glucosidase: SII_0261, celA (SII_1147), SII_1481.
Arbutin => Arbutin 6-phosphate. Protein N(pi)-phospho-L-histidine + Arbutin <=> Protein histidine + Arbutin 6-phosphate (R05132, EC 2.7.1.-). Catalysed by sugar PTS system EIIA component: SII_0336.
Arbutin 6-phosphate => beta-D-Glucose 6-phosphate. Arbutin 6-phosphate + H2O <=> Hydroquinone + beta-D-Glucose 6-phosphate (R05133, EC 3.2.1.86). Catalysed by 6-phospho-beta-glucosidase: SII_0261, celA, SII_1481.

Compounds on the reference map, across all species
Pyruvate; Acetyl-CoA; D-Glucose; Acetate; Oxaloacetate; Thiamin diphosphate; Phosphoenolpyruvate; Acetaldehyde; D-Fructose 6-phosphate; D-Glucose 1-phosphate; Glycerone phosphate; D-Glyceraldehyde 3-phosphate; (S)-Lactate; 3-Phospho-D-glycerate; beta-D-Glucose; 3-Phospho-D-glyceroyl phosphate; alpha-D-Glucose; D-Fructose 1,6-bisphosphate; Ethanol; 2-Phospho-D-glycerate; alpha-D-Glucose 6-phosphate; 2,3-Bisphospho-D-glycerate; beta-D-Glucose 6-phosphate; Salicin; 2-(alpha-Hydroxyethyl)thiamine diphosphate; Arbutin; Arbutin 6-phosphate; Salicin 6-phosphate; Enzyme N6-(lipoyl)lysine; Enzyme N6-(dihydrolipoyl)lysine; [Dihydrolipoyllysine-residue acetyltransferase] S-acetyldihydrolipoyllysine

The pathway described above: Glycolysis / Gluconeogenesis - Streptococcus intermedius C270
KEGG pathway siu00010
Class: Metabolism > Carbohydrate metabolism

Glycolysis is the process of converting glucose into pyruvate and generating small amounts of ATP (energy) and NADH (reducing power). It is a central pathway that produces important precursor metabolites: six-carbon compounds of glucose-6P and fructose-6P and three-carbon compounds of glycerone-P, glyceraldehyde-3P, glycerate-3P, phosphoenolpyruvate, and pyruvate. Acetyl-CoA, another important precursor metabolite, is produced by oxidative decarboxylation of pyruvate. When the enzyme genes of this pathway are examined in completely sequenced genomes, the reaction steps of three-carbon compounds from glycerone-P to pyruvate form a conserved core module, which is found in almost all organisms and which sometimes contains operon structures in bacterial genomes. Gluconeogenesis is a synthesis pathway of glucose from noncarbohydrate precursors. It is essentially a reversal of glycolysis with minor variations of alternative paths.

Modules complete in this genome
Glycolysis, core module involving three-carbon compounds (M00002)
Gluconeogenesis, oxaloacetate => fructose-6P (M00003)
Glycolysis (Embden-Meyerhof pathway), glucose => pyruvate (M00001)

Related pathways
Pentose phosphate pathway; Starch and sucrose metabolism; Pyruvate metabolism; Propanoate metabolism; Carbon fixation by Calvin cycle
